One subsystem of KBase model GCF_000210915.2, a genome-scale metabolic model of Halobacteriovorax marinus SJ: 51 reactions and 30 genes.
The model file names no subsystems; reactions are grouped by the subsystem or pathway that their identifiers have in BiGG, VMH, KEGG or MetaCyc, so a group may be only a fragment of its pathway.

1. guanosine-3',5'-bis(diphosphate) 3'-diphosphohydrolase, EC 3.1.7.2
   H2O + Guanosine 3',5'-bis(diphosphate) => PPi + GDP  (cytosol)
   Genes: BMS_RS02385

2. ATP:AMP phosphotransferase, EC 2.7.4.3
   ATP + AMP + H+ <=> 2 ADP  (cytosol)
   Genes: BMS_RS15640

3. AMP phosphoribohydrolase, EC 3.2.2.4
   H2O + AMP <=> ribose-5-phosphate + Adenine  (cytosol)
   Genes: BMS_RS15440

4. Adenine aminohydrolase, EC 3.5.4.2
   H2O + H+ + Adenine => NH3 + HYXN  (cytosol)
   Genes: BMS_RS10900

5. IMP:diphosphate phospho-D-ribosyltransferase, EC 2.4.2.8
   PRPP + HYXN => PPi + H+ + IMP  (cytosol)
   Genes: BMS_RS03480

6. IMP:L-aspartate ligase (GDP-forming), EC 6.3.4.4
   GTP + L-Aspartate + IMP => Phosphate + GDP + 2 H+ + Adenylosuccinate  (cytosol)
   Genes: BMS_RS02500

7. N6-(1,2-dicarboxyethyl)AMP AMP-lyase (fumarate-forming), EC 4.3.2.2
   Adenylosuccinate <=> AMP + Fumarate  (cytosol)
   Genes: BMS_RS12085

8. 1-(5'-Phosphoribosyl)-5-amino-4-(N-succinocarboxamide)-imidazole AMP-lyase, EC 4.3.2.2
   SAICAR <=> H+ + Fumarate + AICAR  (cytosol)
   Genes: BMS_RS12085

9. 10-Formyltetrahydrofolate:5'-phosphoribosyl-5-amino-4-imidazolecarboxamide formyltransferase, EC 2.1.2.3
   10-Formyltetrahydrofolate + AICAR <=> Tetrahydrofolate + FAICAR  (cytosol)
   Genes: BMS_RS07660

10. 10-Formyltetrahydrofolate:5'-phosphoribosylglycinamide formyltransferase, EC 2.1.2.2
   10-Formyltetrahydrofolate + GAR <=> H+ + Tetrahydrofolate + N-Formyl-GAR  (cytosol)
   Genes: BMS_RS07645

11. 5'-Phosphoribosylformylglycinamide:L-glutamine amido-ligase (ADP-forming), EC 6.3.5.3
   H2O + ATP + L-Glutamine + N-Formyl-GAR => ADP + Phosphate + L-Glutamate + H+ + 5'-Phosphoribosylformylglycinamidine  (cytosol)
   Genes: BMS_RS07655 and BMS_RS07650

12. 2-(Formamido)-N1-(5-phosphoribosyl)acetamidine cyclo-ligase (ADP-forming), EC 6.3.3.1
   ATP + 5'-Phosphoribosylformylglycinamidine <=> ADP + Phosphate + H+ + AIR  (cytosol)
   Genes: BMS_RS07665

13. IMP 1,2-hydrolase (decyclizing), EC 2.1.2.3, 3.5.4.10
   H2O + IMP <=> FAICAR  (cytosol)
   Genes: BMS_RS07660

14. Inosine 5'-monophosphate phosphohydrolase, EC 3.1.3.5, 3.1.3.99
   H2O + IMP => Phosphate + Inosine  (cytosol)
   Genes: BMS_RS01550 and BMS_RS08720

15. inosine:phosphate alpha-D-ribosyltransferase, EC 2.4.2.1, 2.4.2.15
   Phosphate + Inosine <=> HYXN + Ribose 1-phosphate  (cytosol)
   Genes: BMS_RS10270 and BMS_RS12950

16. hypoxanthine:NAD+ oxidoreductase, EC 1.17.1.4
   H2O + NAD + HYXN <=> NADH + H+ + XAN  (cytosol)
   Genes: BMS_RS13620 or BMS_RS13625 or BMS_RS13625

17. xanthine:NAD+ oxidoreductase, EC 1.1.1.204, 1.17.1.4
   H2O + NAD + XAN => NADH + H+ + Urate  (cytosol)
   Genes: BMS_RS13620 and BMS_RS13625

18. XMP:pyrophosphate phosphoribosyltransferase, EC 2.4.2.22, 2.4.2.8
   PRPP + XAN => PPi + H+ + XMP  (cytosol)
   Genes: BMS_RS03480

19. Xanthosine 5'-phosphate phosphohydrolase, EC 3.1.3.5
   H2O + XMP => Phosphate + Xanthosine  (cytosol)
   Genes: BMS_RS08720 and BMS_RS01550

20. Xanthosine:orthophosphate ribosyltransferase, EC 2.4.2.-, 2.4.2.1
   Phosphate + Xanthosine <=> XAN + Ribose 1-phosphate  (cytosol)
   Genes: BMS_RS10270 and BMS_RS12950

21. guanosine:phosphate alpha-D-ribosyltransferase, EC 2.4.2.1, 2.4.2.15
   Phosphate + Guanosine <=> Guanine + Ribose 1-phosphate  (cytosol)
   Genes: BMS_RS10270 and BMS_RS12950

22. GMP:diphosphate 5-phospho-alpha-D-ribosyltransferase, EC 2.4.2.22, 2.4.2.7, 2.4.2.8
   PRPP + Guanine => PPi + H+ + GMP  (cytosol)
   Genes: BMS_RS03480

23. Guanosine 5'-monophosphate phosphohydrolase, EC 3.1.3.5
   H2O + GMP => Phosphate + Guanosine  (cytosol)
   Genes: BMS_RS01550 and BMS_RS08720

24. ATP:guanosine 5'-phosphotransferase, EC 2.7.1.73
   ATP + Guanosine <=> ADP + H+ + GMP  (cytosol)
   Genes: BMS_RS09190

25. ATP:GMP phosphotransferase, EC 2.7.4.8
   ATP + H+ + GMP <=> ADP + GDP  (cytosol)
   Genes: BMS_RS02380

26. Deoxyguanosine:orthophosphate ribosyltransferase, EC 2.4.2.1, 2.4.2.4
   Phosphate + Deoxyguanosine <=> Guanine + deoxyribose-1-phosphate  (cytosol)
   Genes: BMS_RS10270 and BMS_RS12950

27. Guanine aminohydrolase, EC 3.5.4.3
   H2O + H+ + Guanine => NH3 + XAN  (cytosol)
   Genes: BMS_RS06965

28. Deoxyadenosine:orthophosphate ribosyltransferase, EC 2.4.2.1
   Phosphate + Deoxyadenosine <=> Adenine + deoxyribose-1-phosphate  (cytosol)
   Genes: BMS_RS10270 and BMS_RS12950

29. Adenosine:phosphate alpha-D-ribosyltransferase, EC 2.4.2.1
   Phosphate + Adenosine <=> Adenine + Ribose 1-phosphate  (cytosol)
   Genes: BMS_RS10270 and BMS_RS12950

30. Deoxyinosine:orthophosphate ribosyltransferase, EC 2.4.2.1, 2.4.2.4
   Phosphate + Deoxyinosine <=> HYXN + deoxyribose-1-phosphate  (cytosol)
   Genes: BMS_RS10270 and BMS_RS12950

31. IMP:NAD+ oxidoreductase, EC 1.1.1.205
   H2O + NAD + IMP <=> NADH + H+ + XMP  (cytosol)
   Genes: BMS_RS12005

32. Xanthosine-5'-phosphate:L-glutamine amido-ligase (AMP-forming), EC 6.3.5.2
   H2O + ATP + L-Glutamine + XMP => PPi + AMP + L-Glutamate + 3 H+ + GMP  (cytosol)

33. ATP:inosine 5'-phosphotransferase, EC 2.7.1.73
   ATP + Inosine <=> ADP + H+ + IMP  (cytosol)
   Genes: BMS_RS09190

34. 1-(5-Phospho-D-ribosyl)-5-amino-4-imidazolecarboxylate carboxy-lyase, EC 4.1.1.21
   H+ + 5'-Phosphoribosyl-4-carboxy-5-aminoimidazole => CO2 + AIR  (cytosol)
   Genes: BMS_RS17365 or BMS_RS17365

35. 2'-Deoxyguanosine 5'-monophosphate phosphohydrolase, EC 3.1.3.5
   H2O + dGMP => Phosphate + Deoxyguanosine  (cytosol)
   Genes: BMS_RS01550 and BMS_RS08720

36. rxn04457
   5-Hydroxy-2-oxo-4-ureido-2,5-dihydro-1H-imidazole-5-carboxylate => CO2 + (R)-Allantoin  (cytosol)

37. 5-phosphoribosylamine:diphosphate phospho-alpha-D-ribosyltransferase (glutamate-amidating), EC 2.4.2.14
   H2O + L-Glutamine + PRPP => PPi + L-Glutamate + H+ + 5-Phosphoribosylamine  (cytosol)
   Genes: BMS_RS07625

38. 5-Phospho-D-ribosylamine:glycine ligase (ADP-forming), EC 6.3.4.13
   ATP + Glycine + 5-Phosphoribosylamine => ADP + Phosphate + H+ + GAR  (cytosol)
   Genes: BMS_RS07640

39. ATP:GDP phosphotransferase, EC 2.7.4.6
   ATP + GDP <=> ADP + GTP  (cytosol)
   Genes: BMS_RS10370

40. Adenosine 5'-monophosphate phosphohydrolase, EC 3.1.3.5
   H2O + AMP => Phosphate + Adenosine  (cytosol)
   Genes: BMS_RS01550 and BMS_RS08720

41. ATP:(d)GMP phosphotransferase, EC 2.7.4.12, 2.7.4.8
   ATP + H+ + dGMP <=> ADP + dGDP  (cytosol)
   Genes: BMS_RS02380

42. ATP:dGDP phosphotransferase, EC 2.7.4.6
   ATP + dGDP <=> ADP + dGTP  (cytosol)
   Genes: BMS_RS10370

43. 1-(5-Phosphoribosyl)-5-amino-4-carboxyimidazole:L-aspartate ligase (ADP-forming), EC 6.3.2.6
   ATP + L-Aspartate + 5'-Phosphoribosyl-4-carboxy-5-aminoimidazole => ADP + Phosphate + H+ + SAICAR  (cytosol)
   Genes: BMS_RS07635

44. ATP:IDP phosphotransferase, EC 2.7.4.6
   ATP + IDP <=> ADP + ITP  (cytosol)
   Genes: BMS_RS10370

45. 2'-Deoxyadenosine 5'-diphosphate:oxidized-thioredoxin 2'-oxidoreductase, EC 1.17.4.1
   ADP + trdrd => H2O + dADP + trdox  (cytosol)
   Genes: BMS_RS08045 or BMS_RS08040

46. ATP:dAMP phosphotransferase, EC 2.7.4.11, 2.7.4.3
   ATP + H+ + dAMP <=> ADP + dADP  (cytosol)
   Genes: BMS_RS15640

47. ATP:dADP phosphotransferase, EC 2.7.4.6
   ATP + dADP <=> ADP + dATP  (cytosol)
   Genes: BMS_RS10370

48. ATP:GTP 3'-diphosphotransferase, EC 2.7.6.5
   ATP + GTP <=> AMP + 2 H+ + Guanosine 5'-triphosphate,3'-diphosphate  (cytosol)
   Genes: BMS_RS02385

49. ATP diphosphate-lyase (cyclizing; 3',5'-cyclic-AMP-forming), EC 4.6.1.1
   ATP => PPi + H+ + cAMP  (cytosol)
   Genes: BMS_RS16790 or BMS_RS16790

50. 2'-Deoxyadenosine 5'-monophosphate phosphohydrolase, EC 3.1.3.5
   H2O + dAMP => Phosphate + Deoxyadenosine  (cytosol)
   Genes: BMS_RS08720 and BMS_RS01550

51. 2'-Deoxyguanosine 5'-diphosphate:oxidized-thioredoxin 2'-oxidoreductase, EC 1.17.4.1
   GDP + trdrd => H2O + dGDP + trdox  (cytosol)
   Genes: BMS_RS08045 or BMS_RS08040

Genes: BMS_RS03480, BMS_RS10270, BMS_RS12950, BMS_RS12085, BMS_RS13620, BMS_RS13625, BMS_RS02385, BMS_RS15640, BMS_RS10900, BMS_RS01550, BMS_RS08720, BMS_RS15440, BMS_RS17365, BMS_RS07625, BMS_RS10370, BMS_RS02500, BMS_RS02380, BMS_RS07635, BMS_RS07660, BMS_RS07640, BMS_RS08045, BMS_RS08040, BMS_RS09190, BMS_RS16790, BMS_RS07665, BMS_RS12005, BMS_RS07655, BMS_RS07650, BMS_RS06965, BMS_RS07645

Subsystem: Purine metabolism